Cardiolipin Biosynthesis CL(i-12:0/i-17:0/a-21:0/i-20:0)[rac] (SMP0455929)

Organism: Homo sapiens
Category: Metabolite Pathway / Metabolic

Description
Cardiolipin (CL) is an important component of the inner mitochondrial membrane where it constitutes about 20% of the total lipid composition. It is essential for the optimal function of numerous enzymes that are involved in mitochondrial energy metabolism (Wikipedia). Cardiolipin biosynthesis occurs mainly in the mitochondria, but there also exists an alternative synthesis route for CDP-diacylglycerol that takes place in the endoplasmic reticulum. This second route may supplement this pathway. All membrane-localized enzymes are coloured dark green in the image. First, dihydroxyacetone phosphate (or glycerone phosphate) from glycolysis is used by the cytosolic enzyme glycerol-3-phosphate dehydrogenase [NAD(+)] to synthesize sn-glycerol 3-phosphate. Second, the mitochondrial outer membrane enzyme glycerol-3-phosphate acyltransferase esterifies an acyl-group to the sn-1 position of sn-glycerol 3-phosphate to form 1-acyl-sn-glycerol 3-phosphate (lysophosphatidic acid or LPA). Third, the enzyme 1-acyl-sn-glycerol-3-phosphate acyltransferase converts LPA into phosphatidic acid (PA or 1,2-diacyl-sn-glycerol 3-phosphate) by esterifying an acyl-group to the sn-2 position of the glycerol backbone. PA is then transferred to the inner mitochondrial membrane to continue cardiolipin synthesis. Fourth, magnesium-dependent phosphatidate cytidylyltransferase catalyzes the conversion of PA into CDP-diacylglycerol. Fifth, CDP-diacylglycerol--glycerol-3-phosphate 3-phosphatidyltransferase synthesizes phosphatidylglycerophosphate (PGP). Sixth, phosphatidylglycerophosphatase and protein-tyrosine phosphatase dephosphorylates PGP to form phosphatidylglycerol (PG). Last, cardiolipin synthase catalyzes the synthesis of cardiolipin by transferring a phosphatidyl group from a second CDP-diacylglycerol to PG. It requires a divalent metal cation cofactor.

Reactions among these elements
1. Dihydroxyacetone phosphate + NADH => Glycerol 3-phosphate + NAD; catalysed by Glycerol-3-phosphate dehydrogenase [NAD(+)], cytoplasmic (GPD1)
2. Isododecanoyl-CoA + Glycerol 3-phosphate => Coenzyme A + LysoPA(i-12:0/0:0); catalysed by Glycerol-3-phosphate acyltransferase (GPAM)
3. LysoPA(i-12:0/0:0) + Isoheptadecanoyl-CoA => PA(i-12:0/i-17:0) + Coenzyme A; catalysed by 1-Acyl-sn-glycerol-3-phosphate acyltransferase epsilon (AGPAT5)
4. Cytidine triphosphate + PA(i-12:0/i-17:0) => Pyrophosphate + CDP-DG(i-12:0/i-17:0); catalysed by Phosphatidate cytidylyltransferase 2 (CDS2)
5. CDP-DG(i-12:0/i-17:0) + Glycerol 3-phosphate => PGP(i-12:0/i-17:0) + Cytidine monophosphate; catalysed by CDP-diacylglycerol--glycerol-3-phosphate 3-phosphatidyltransferase, mitochondrial (PGS1)

Proteins
Glycerol-3-phosphate dehydrogenase [NAD(+)], cytoplasmic (GPD1, P21695); 1-Acyl-sn-glycerol-3-phosphate acyltransferase epsilon (AGPAT5, Q9NUQ2); Phosphatidate cytidylyltransferase 2 (CDS2, O95674); CDP-diacylglycerol--glycerol-3-phosphate 3-phosphatidyltransferase, mitochondrial (PGS1, Q32NB8); Phosphatidylglycerophosphatase and protein-tyrosine phosphatase 1 (PTPMT1, Q8WUK0); Cardiolipin synthase (CRLS1, Q9UJA2); Glycerol-3-phosphate acyltransferase

Genes in the diagram
GPAM

Metabolites
CDP-DG(a-21:0/i-20:0); CDP-DG(i-12:0/i-17:0); Coenzyme A; Cytidine monophosphate; Cytidine triphosphate; Dihydroxyacetone phosphate; Glycerol 3-phosphate; Hydrogen Ion; Isododecanoyl-CoA; Isoheptadecanoyl-CoA; LysoPA(i-12:0/0:0); NAD; NADH; PA(i-12:0/i-17:0); PG(16:0/16:0); PGP(i-12:0/i-17:0); Phosphate; Pyrophosphate; Water

References
PMID 16678169, PMID 21173190, PMID 22409430, PMID 18238778, PMID 16460752, PMID 24549054, PMID 7772607, PMID 14702039, PMID 17974005